rhtoGEM (SysBioChalmers/workshops): Thiamine metabolism
Organism: Rhodotorula toruloides
13 reactions and 9 genes.

1. acid phosphatase (secreted), EC 3.1.3.2
   FMN + H2O -> phosphate + riboflavin  (extracellular)
   Genes: RHTO_00655
   Note: Included by getModelFromHomology

2. adenylate kinase, EC 2.7.4.3
   AMP + ATP -> 2 ADP  (cytoplasm)
   Genes: RHTO_02749 or RHTO_03117 or RHTO_04701
   Note: Included by getModelFromHomology

3. adenylate kinase, EC 2.7.4.10
   AMP + ATP -> 2 ADP  (mitochondrion)
   Genes: RHTO_02749 or RHTO_03117
   Note: Included by getModelFromHomology

4. adenylate kinase (GTP), EC 2.7.4.10
   AMP + GTP <-> ADP + GDP  (mitochondrion)
   Genes: RHTO_02749 or RHTO_03117
   Note: Included by getModelFromHomology

5. alkaline phosphatase (dihydroneopterin), EC 3.1.3.1, 3.1.3.54, 3.1.7.6
   7,8-dihydroneopterin 3'-triphosphate + 3 H2O -> 7,8-dihydroneopterin + 2 H+ + 3 phosphate  (cytoplasm)
   Genes: RHTO_04438
   Note: Included by getModelFromHomology

6. hydroxyethylthiazole kinase, EC 2.5.1.3, 2.7.1.50
   5-(2-hydroxyethyl)-4-methylthiazole + ATP -> 4-methyl-5-(2-phosphonooxyethyl)thiazole + ADP + H+  (cytoplasm)
   Genes: RHTO_05129
   Note: Included by getModelFromHomology

7. thiamine-phosphate diphosphorylase, EC 2.5.1.3, 2.7.1.50
   4-amino-2-methyl-5-diphosphomethylpyrimidine + 4-methyl-5-(2-phosphonooxyethyl)thiazole + H+ -> diphosphate + TMP  (cytoplasm)
   Genes: RHTO_05129
   Note: Included by getModelFromHomology

8. hydroxymethylpyrimidine kinase (ATP), EC 2.7.1.49, 2.7.4.7
   4-amino-5-hydroxymethyl-2-methylpyrimidine + ATP -> 4-amino-2-methyl-5-phosphomethylpyrimidine + ADP + H+  (cytoplasm)
   Genes: RHTO_03810
   Note: Included by getModelFromHomology

9. phosphomethylpyrimidine kinase, EC 2.7.1.49, 2.7.4.7
   4-amino-2-methyl-5-phosphomethylpyrimidine + ATP -> 4-amino-2-methyl-5-diphosphomethylpyrimidine + ADP  (cytoplasm)
   Genes: RHTO_03810
   Note: Included by getModelFromHomology

10. thiamin diphosphatase, EC 3.1.3.2
   2 H2O + TDP -> H+ + 2 phosphate + thiamine  (extracellular)
   Genes: RHTO_07522
   Note: Identified from homology, manual curation

11. thiamin phosphatase, EC 3.1.3.2
   H2O + TMP -> phosphate + thiamine  (extracellular)
   Genes: RHTO_07522
   Note: Identified from homology, manual curation

12. thiamine diphosphokinase, EC 2.7.6.2
   ATP + thiamine -> AMP + H+ + TDP  (cytoplasm)
   Genes: RHTO_01938
   Note: Included by getModelFromHomology

13. thiamine-diphosphate kinase, EC 2.7.6.2
   ATP + TDP -> ADP + thiamine(1+) triphosphate(4-)  (cytoplasm)
   Genes: RHTO_01938
   Note: Included by getModelFromHomology